342942.7 (emmamglass/ProbioticsAndWomensHealth): Alanine, aspartate and glutamate metabolism
Organism: Mediterraneibacter glycyrrhizinilyticus
13 reactions and 26 genes.
The model file names no subsystems; reactions are grouped by the subsystem or pathway that their identifiers have in BiGG, VMH, KEGG or MetaCyc, so a group may be only a fragment of its pathway.
Identifiers like rgn:RGna_01535 are KEGG genes, often of other species, which seem to stand in for this genome's matching genes.

1. GOGAT (rxn27889_c), EC 1.4.1.13
   NADP + 2 L-Glutamate <-> NADPH + 2-Oxoglutarate + L-Glutamine + H+  (cytosol)
   Genes: rgn:RGna_01535 or phx:KGNDJEFE_01414 or sva:SVA_2724

2. Glutamate Dehydrogenase 2 (rxn27887_c), EC 1.4.1.3, 1.4.1.4
   H2O + NADP + L-Glutamate <-> NADPH + NH3 + 2-Oxoglutarate + H+  (cytosol)
   Genes: rgn:RGna_01535 or phx:KGNDJEFE_01414 or sva:SVA_2724 or rgn:RGna_04055 or mbj:KQ51_01037

3. 2-oxoglutarate-glutamate aminotransferase (rxn30355_c), EC 2.6.1.1
   2-Oxoglutarate + L-Aspartate <-> L-Glutamate + Oxaloacetate  (cytosol)
   Genes: cls:CXIVA_19770 or rto:RTO_17910

4. Glutamate-Ammonia Ligase (rxn19836_c), EC 6.3.1.2
   ATP + NH3 + L-Glutamate -> ADP + Phosphate + L-Glutamine + H+  (cytosol)
   Genes: bhan:CGC63_13955 or rto:RTO_14420 or bhan:CGC63_13935

5. AS (rxn38046_c), EC 6.3.5.4
   L-Aspartate + H2O + ATP + L-Glutamine -> L-Asparagine + PPi + AMP + L-Glutamate + 2 H+  (cytosol)
   Genes: blau:DQQ01_08915 or rgn:RGna_05115 or rgn:RGna_09110

6. Glucosamine--Fructose-6-Phosphate Aminotransferase (Isomerizing) (rxn32371_c), EC 2.6.1.16
   L-Glutamine + D-fructose-6-phosphate <-> D-Glucosamine phosphate + L-Glutamate  (cytosol)
   Genes: rgn:RGna_17655

7. ASNN (rxn30618_c), EC 3.5.1.1, 3.5.1.38
   H2O + L-Asparagine -> NH3 + L-Aspartate  (cytosol)
   Genes: hht:F506_08165 or lec:LGMK_02530

8. ARGSS (rxn27717_c), EC 6.3.4.5
   Citrulline + ATP + L-Aspartate -> L-Argininosuccinate + PPi + AMP + 2 H+  (cytosol)
   Genes: rgn:RGna_00160

9. 2-(Nomega-L-arginino)succinate arginine-lyase (fumarate-forming) (rxn27716_c), EC 4.3.2.1
   L-Argininosuccinate <-> L-Arginine + Fumarate  (cytosol)
   Genes: rto:RTO_03750

10. L-Aspartate ammonia-lyase (rxn00347_c), EC 3.5.1.38, 4.3.1.1
   L-Aspartate <-> NH3 + Fumarate  (cytosol)
   Genes: slr:L21SP2_1966

11. L-Aspartate:ammonia ligase (AMP-forming) (rxn00340_c), EC 6.3.1.1, 6.3.5.4
   ATP + NH3 + L-Aspartate -> PPi + AMP + 2 H+ + L-Asparagine  (cytosol)
   Genes: rgn:RGna_06700

12. L-ASPARTATE-OXIDASE-RXN (rxn32053_c), EC 1.4.3.16, 1.4.3.2
   H2O + O2 + L-Aspartate -> NH3 + H2O2 + Oxaloacetate  (cytosol)
   Genes: csci:HDCHBGLK_00178

13. GLUN (rxn30680_c), EC 3.5.1.2, 3.5.1.38, 6.3.5.4
   H2O + L-Glutamine -> NH3 + L-Glutamate  (cytosol)
   Genes: blau:DQQ01_08890 or csci:HDCHBGLK_01948 or hht:F506_08165 or ctc:CTC_01706 or blau:DQQ01_08895 or haxi:HAALTHF_04080n

Genes: rgn:RGna_01535, phx:KGNDJEFE_01414, sva:SVA_2724, rgn:RGna_04055, mbj:KQ51_01037, blau:DQQ01_08915, rgn:RGna_05115, rgn:RGna_09110, blau:DQQ01_08890, csci:HDCHBGLK_01948, hht:F506_08165, ctc:CTC_01706, blau:DQQ01_08895, haxi:HAALTHF_04080n, rgn:RGna_00160, bhan:CGC63_13955, rto:RTO_14420, bhan:CGC63_13935, rgn:RGna_17655, rgn:RGna_06700, cls:CXIVA_19770, rto:RTO_17910, lec:LGMK_02530, csci:HDCHBGLK_00178, slr:L21SP2_1966, rto:RTO_03750